457421.0 (lanl/friendlyNets): Fatty Acid Degradation
Organism: Clostridiales bacterium 1_7_47FAA
11 reactions and 8 genes.
The model file names no subsystems; reactions are grouped by the subsystem or pathway that their identifiers have in BiGG, VMH, KEGG or MetaCyc, so a group may be only a fragment of its pathway.

1. Octanoyl-CoA:oxygen 2-oxidoreductase (rxn02679_c0), EC 1.3.3.6, 1.3.99.-, 1.3.99.13
   Octanoyl-CoA + FAD + H+ <=> (2E)-Octenoyl-CoA + FADH2  (cytosol)
   Genes: EEQ60277.1 or EEQ59465.1 or EEQ60935.1

2. (S)-3-Hydroxybutanoyl-CoA:NAD+ oxidoreductase (rxn01451_c0), EC 1.1.1.211, 1.1.1.35
   NAD + (S)-3-Hydroxybutyryl-CoA <=> NADH + H+ + Acetoacetyl-CoA  (cytosol)
   Genes: EEQ60737.1 or EEQ58197.1

3. Acetyl-CoA:acetyl-CoA C-acetyltransferase (rxn00178_c0), EC 2.3.1.9
   2 Acetyl-CoA <=> CoA + Acetoacetyl-CoA  (cytosol)
   Genes: EEQ59161.1 or EEQ62128.1 or EEQ59161.1 or EEQ62128.1

4. Lauroyl-CoA:(acceptor) 2,3-oxidoreductase (rxn02720_c0), EC 1.3.3.6, 1.3.99.-, 1.3.99.13
   Lauroyl-CoA + FAD + H+ <=> (2E)-Dodecenoyl-CoA + FADH2  (cytosol)
   Genes: EEQ60277.1 or EEQ59465.1 or EEQ60935.1

5. Decanoyl-CoA:(acceptor) 2,3-oxidoreductase (rxn03253_c0), EC 1.3.3.6, 1.3.99.-, 1.3.99.13
   Decanoyl-CoA + FAD + H+ <=> FADH2 + (2E)-Decenoyl-CoA  (cytosol)
   Genes: EEQ60277.1 or EEQ59465.1 or EEQ60935.1

6. Glutaryl-CoA:(acceptor) 2,3-oxidoreductase (decarboxylating) (rxn01802_c0), EC 1.3.99.7
   Glutaryl-CoA + FAD + H+ => CO2 + Crotonyl-CoA + FADH2  (cytosol)
   Genes: EEQ60277.1 or EEQ59465.1

7. Butanoyl-CoA:oxygen 2-oxidoreductase (rxn00872_c0), EC 1.3.3.6, 1.3.8.1, 1.3.99.-
   Crotonyl-CoA + FADH2 => FAD + H+ + Butyryl-CoA  (cytosol)
   Genes: EEQ60277.1 or EEQ59465.1 or EEQ60935.1 or EEQ59466.1

8. (S)-3-Hydroxybutanoyl-CoA hydro-lyase (rxn02167_c0), EC 4.2.1.-, 4.2.1.17, 4.2.1.55
   (S)-3-Hydroxybutyryl-CoA <=> H2O + Crotonyl-CoA  (cytosol)
   Genes: EEQ58197.1

9. Tetradecanoyl-CoA:(acceptor) 2,3-oxidoreductase (rxn02803_c0), EC 1.3.3.6, 1.3.99.-, 1.3.99.13
   FAD + H+ + Myristoyl-CoA <=> (2E)-Tetradecenoyl-CoA + FADH2  (cytosol)
   Genes: EEQ60277.1 or EEQ59465.1

10. Palmitoyl-CoA:oxygen 2-oxidoreductase (rxn00946_c0), EC 1.3.3.6, 1.3.8.9, 1.3.99.-
   FAD + H+ + Palmitoyl-CoA <=> FADH2 + (2E)-Hexadecenoyl-CoA  (cytosol)
   Genes: EEQ60277.1 or EEQ59465.1 or EEQ60935.1

11. Hexanoyl-CoA:(acceptor) 2,3-oxidoreductase (rxn03251_c0), EC 1.3.3.6, 1.3.8.1, 1.3.99.-
   FAD + H+ + Hexanoyl-CoA <=> (2E)-Hexenoyl-CoA + FADH2  (cytosol)
   Genes: EEQ60277.1 or EEQ59465.1 or EEQ60935.1